One subsystem of LPL_AU1 (Devlin-Moyer/macaw), a genome-scale metabolic model of Lactiplantibacillus plantarum WCFS1: 3 reactions and 12 genes.

1. Pyruvate carboxylase, EC 6.4.1.1
   ATP C10H12N5O13P3 + Bicarbonate + Pyruvate → ADP C10H12N5O10P2 + H+ + Oxaloacetate + Phosphate  (cytosol)
   Genes: lp_2136

2. Succinate dehydrogenase, EC 1.3.5.1
   Flavin adenine dinucleotide oxidized + Succinate ⇌ Flavin adenine dinucleotide reduced + Fumarate  (cytosol)
   Genes: (lp_2733) or (lp_0952) or (lp_0055) or (lp_2732) or (lp_3491) or (lp_1425) or (lp_1424)

3. Pyruvate dehydrogenase, EC 1.2.1, 1.2.1.51, 1.2.4.1
   Nicotinamide adenine dinucleotide + Pyruvate + Coenzyme A → CO2 + Nicotinamide adenine dinucleotide - reduced + Acetyl-CoA  (cytosol)
   Genes: lp_2151 and lp_2154 and lp_2152 and lp_2153

Genes: lp_2136, lp_2733, lp_0952, lp_0055, lp_2732, lp_3491, lp_1425, lp_1424, lp_2151, lp_2154, lp_2152, lp_2153

Subsystem: map00020